A KEGG organism pathway
Organism: Leisingera sp. NJS204 (Prokaryotes > Bacteria > Alphaproteobacteria > Leisingera) (part 3 of 8)
Projected from a reference pathway through KEGG orthologs, so not all of it need apply to this organism.

## Reaction sequence 28
Step 5: Adenylated molybdopterin <=> Molybdoenzyme molybdenum cofactor. Adenylated molybdopterin + Molybdate <=> Molybdoenzyme molybdenum cofactor + AMP + H2O (R09735, EC 2.10.1.1). Catalysed by molybdopterin molybdotransferase: ETW24_03900, ETW24_10115.

## Reaction sequence 29
Step 1: IMP <=> N6-(1,2-Dicarboxyethyl)-AMP. GTP + IMP + L-Aspartate <=> GDP + Orthophosphate + N6-(1,2-Dicarboxyethyl)-AMP (R01135, EC 6.3.4.4). Catalysed by adenylosuccinate synthase: ETW24_06675.
Step 2: N6-(1,2-Dicarboxyethyl)-AMP <=> AMP. N6-(1,2-Dicarboxyethyl)-AMP <=> Fumarate + AMP (R01083, EC 4.3.2.2). Catalysed by adenylosuccinate lyase: ETW24_10745.
Step 3: AMP <=> ADP. ATP + AMP <=> 2 ADP (R00127, EC 2.7.4.3). Catalysed by adenylate kinase: ETW24_08760, ETW24_17305.
Step 4: ADP <=> ATP. ATP + NDP <=> ADP + Nucleoside triphosphate (R00331, EC 2.7.4.6). Catalysed by nucleoside-diphosphate kinase: ETW24_11400.

## Reaction sequence 30
Step 1: Tetrahydrofolate <=> 5,10-Methylenetetrahydrofolate. 5,10-Methylenetetrahydrofolate + Glycine + H2O <=> Tetrahydrofolate + L-Serine (R00945, EC 2.1.2.1). Catalysed by glycine hydroxymethyltransferase: ETW24_08135, ETW24_17875.
Step 2: 5,10-Methylenetetrahydrofolate <=> 5,10-Methenyltetrahydrofolate. 5,10-Methylenetetrahydrofolate + NADP+ <=> 5,10-Methenyltetrahydrofolate + NADPH (R01220, EC 1.5.1.5). Catalysed by methylenetetrahydrofolate dehydrogenase (NADP+) / methenyltetrahydrofolate cyclohydrolase: folD (ETW24_14670), folD (ETW24_17935).
Step 3: 5,10-Methenyltetrahydrofolate <=> 10-Formyltetrahydrofolate. 5,10-Methenyltetrahydrofolate + H2O <=> 10-Formyltetrahydrofolate + H+ (R01655, EC 3.5.4.9). Catalysed by methylenetetrahydrofolate dehydrogenase (NADP+) / methenyltetrahydrofolate cyclohydrolase: folD.
Step 4: 10-Formyltetrahydrofolate <=> Tetrahydrofolate. Tetrahydrofolate + Formate + ATP <=> ADP + Orthophosphate + 10-Formyltetrahydrofolate (R00943, EC 6.3.4.3). Catalysed by formate--tetrahydrofolate ligase: ETW24_14680, ETW24_17945.

## Reaction sequence 31
Step 1: beta-D-Glucose 6-phosphate <=> D-Glucono-1,5-lactone 6-phosphate. beta-D-Glucose 6-phosphate + NADP+ <=> D-Glucono-1,5-lactone 6-phosphate + NADPH + H+ (R02736, EC 1.1.1.363, 1.1.1.49). Catalysed by glucose-6-phosphate 1-dehydrogenase: zwf (ETW24_09390), zwf (ETW24_16465).
Step 2: D-Glucono-1,5-lactone 6-phosphate <=> 6-Phospho-D-gluconate. D-Glucono-1,5-lactone 6-phosphate + H2O <=> 6-Phospho-D-gluconate (R02035, EC 3.1.1.31). Catalysed by 6-phosphogluconolactonase: pgl (ETW24_09395).
Step 3: 6-Phospho-D-gluconate <=> 2-Dehydro-3-deoxy-6-phospho-D-gluconate. 6-Phospho-D-gluconate <=> 2-Dehydro-3-deoxy-6-phospho-D-gluconate + H2O (R02036, EC 4.2.1.12). Catalysed by phosphogluconate dehydratase: ETW24_16470.
Step 4: 2-Dehydro-3-deoxy-6-phospho-D-gluconate <=> D-Glyceraldehyde 3-phosphate + Pyruvate (R05605, EC 4.1.2.14). Catalysed by 2-dehydro-3-deoxyphosphogluconate aldolase / (4S)-4-hydroxy-2-oxoglutarate aldolase: eda (ETW24_16475).

## Reaction sequence 32
Step 1: Glycine + Lipoylprotein <=> [Protein]-S8-aminomethyldihydrolipoyllysine + CO2 (R03425, EC 1.4.4.2). Catalysed by glycine cleavage system P protein (glycine dehydrogenase): gcvP (ETW24_15560).
Step 2: [Protein]-S8-aminomethyldihydrolipoyllysine + Tetrahydrofolate <=> Dihydrolipoylprotein + 5,10-Methylenetetrahydrofolate + Ammonia (R04125, EC 2.1.2.10). Catalysed by glycine cleavage system T protein (aminomethyltransferase): gcvT (ETW24_15550), tdm (ETW24_17925), ETW24_17980, ETW24_22870.
Step 3: Dihydrolipoylprotein <=> Lipoylprotein. Dihydrolipoylprotein + NAD+ <=> Lipoylprotein + NADH + H+ (R03815, EC 1.8.1.4). Catalysed by dihydrolipoyl dehydrogenase: lpdA.
Step 4: From the substrate of step 2: Glycine + Tetrahydrofolate <=> Ammonia + 5,10-Methylenetetrahydrofolate. Glycine + Tetrahydrofolate + NAD+ <=> 5,10-Methylenetetrahydrofolate + Ammonia + CO2 + NADH + H+ (R01221, EC 1.4.1.27). Catalysed by glycine cleavage system P protein (glycine dehydrogenase): gcvP; dihydrolipoyl dehydrogenase: lpdA; glycine cleavage system T protein (aminomethyltransferase): gcvT, tdm, ETW24_17980, ETW24_22870; glycine cleavage system H protein: gcvH (ETW24_14905), gcvH (ETW24_15555).

## Reaction sequence 33
Step 1: 3-Methyl-2-oxobutanoic acid + Acetyl-CoA <=> alpha-Isopropylmalate. alpha-Isopropylmalate + CoA <=> Acetyl-CoA + 3-Methyl-2-oxobutanoic acid + H2O (R01213, EC 2.3.3.13). Catalysed by 2-isopropylmalate synthase: ETW24_02025, ETW24_09745.
Step 2: alpha-Isopropylmalate => (2R,3S)-3-Isopropylmalate. alpha-Isopropylmalate <=> 2-Isopropylmaleate + H2O (R03968, EC 4.2.1.33). Catalysed by 3-isopropylmalate/(R)-2-methylmalate dehydratase large subunit: leuC (ETW24_17010); 3-isopropylmalate/(R)-2-methylmalate dehydratase small subunit: leuD (ETW24_17020). Then: (2R,3S)-3-Isopropylmalate <=> 2-Isopropylmaleate + H2O (R04001, EC 4.2.1.33). Catalysed by 3-isopropylmalate/(R)-2-methylmalate dehydratase large subunit: leuC; 3-isopropylmalate/(R)-2-methylmalate dehydratase small subunit: leuD.
Step 3: (2R,3S)-3-Isopropylmalate <=> 4-Methyl-2-oxopentanoate. (2R,3S)-3-Isopropylmalate + NAD+ <=> (2S)-2-Isopropyl-3-oxosuccinate + NADH + H+ (R04426, EC 1.1.1.85). Catalysed by 3-isopropylmalate dehydrogenase: leuB (ETW24_17035). Then: 4-Methyl-2-oxopentanoate + CO2 <=> (2S)-2-Isopropyl-3-oxosuccinate (R01652). Non-enzymatic.

## Reaction sequence 34 (genes listed for only part of it)
Step 1: Acetyl-CoA <=> Malonyl-CoA. ATP + Acetyl-CoA + HCO3- <=> ADP + Orthophosphate + Malonyl-CoA (R00742, EC 6.4.1.2). Catalysed by acetyl-CoA carboxylase, biotin carboxylase subunit: accC (ETW24_08515); acetyl-CoA carboxylase carboxyl transferase subunit alpha: ETW24_03055; acetyl-CoA carboxylase carboxyl transferase subunit beta: ETW24_18280; acetyl-CoA carboxylase biotin carboxyl carrier protein: accB (ETW24_08520).
Step 2: Malonyl-CoA <=> Malonyl-[acyl-carrier protein]. Malonyl-CoA + Acyl-carrier protein <=> CoA + Malonyl-[acyl-carrier protein] (R01626, EC 2.3.1.39). Catalysed by [acyl-carrier-protein] S-malonyltransferase: fabD (ETW24_10595), ETW24_20355.
Step 3: From the substrate of step 1: Acetyl-CoA <=> Acetyl-[acyl-carrier protein]. Reaction R01624. No gene is listed for this step.
Step 4: Acetyl-[acyl-carrier protein] + Malonyl-[acyl-carrier protein] <=> Acetoacetyl-[acp]. Reaction R04355 (ETW24_16160, fabF), as in step 1 of reaction sequence 1.
  Alternative to steps 3-4: Acetyl-CoA + Malonyl-[acyl-carrier protein] <=> Acetoacetyl-[acp]. Acetyl-CoA + Malonyl-[acyl-carrier protein] <=> Acetoacetyl-[acp] + CoA + CO2 (R10707, EC 2.3.1.180). Catalysed by 3-oxoacyl-[acyl-carrier-protein] synthase III: ETW24_11640.

## Reaction sequence 35
Step 1: D-Glucose 1-phosphate <=> dTDP-glucose. dTTP + D-Glucose 1-phosphate <=> Diphosphate + dTDP-glucose (R02328, EC 2.7.7.24). Catalysed by glucose-1-phosphate thymidylyltransferase: rfbA (ETW24_22560).
Step 2: dTDP-glucose <=> dTDP-4-oxo-6-deoxy-D-glucose. dTDP-glucose <=> dTDP-4-oxo-6-deoxy-D-glucose + H2O (R06513, EC 4.2.1.46). Catalysed by dTDP-glucose 4,6-dehydratase: rfbB (ETW24_22575).
Step 3: dTDP-4-oxo-6-deoxy-D-glucose <=> dTDP-4-dehydro-beta-L-rhamnose (R06514, EC 5.1.3.13). Catalysed by dTDP-4-dehydrorhamnose 3,5-epimerase: rfbC (ETW24_22580).
Step 4: dTDP-4-dehydro-beta-L-rhamnose <=> dTDP-L-rhamnose. dTDP-L-rhamnose + NADP+ <=> dTDP-4-dehydro-beta-L-rhamnose + NADPH + H+ (R02777, EC 1.1.1.133). Catalysed by dTDP-4-dehydrorhamnose reductase: rfbD (ETW24_22565).

## Reaction sequence 36
Step 1: Octanoyl-[acp] <=> [Lipoyl-carrier protein E2]-N6-octanoyl-L-lysine. Octanoyl-[acp] + Lipoyl-carrier protein E2 <=> [Lipoyl-carrier protein E2]-N6-octanoyl-L-lysine + Acyl-carrier protein (R12427, EC 2.3.1.181). Catalysed by lipoyl(octanoyl) transferase: lipB (ETW24_14290).
Step 2: [Lipoyl-carrier protein E2]-N6-octanoyl-L-lysine <=> Enzyme N6-(dihydrolipoyl)lysine. [Lipoyl-carrier protein E2]-N6-octanoyl-L-lysine + [Fe-S] cluster scaffold protein carrying a [4Fe-4S]2+ cluster + 2 S-Adenosyl-L-methionine + 2 Reduced [2Fe-2S] ferredoxin + 8 H+ <=> Enzyme N6-(dihydrolipoyl)lysine + [Fe-S] cluster scaffold protein + 2 Hydrogen sulfide + 4 Fe2+ + 2 L-Methionine + 2 5'-Deoxyadenosine + 2 Oxidized [2Fe-2S] ferredoxin (R12423, EC 2.8.1.8). Catalysed by lipoyl synthase: lipA (ETW24_09120), lipA (ETW24_15535).
Step 3: From the substrate of step 1: Octanoyl-[acp] <=> [Glycine cleavage system H]-N6-octanoyl-L-lysine. Octanoyl-[acp] + Glycine cleavage system H <=> [Glycine cleavage system H]-N6-octanoyl-L-lysine + Acyl-carrier protein (R12428, EC 2.3.1.181). Catalysed by lipoyl(octanoyl) transferase: lipB.
Step 4: [Glycine cleavage system H]-N6-octanoyl-L-lysine <=> Dihydrolipoylprotein. [Glycine cleavage system H]-N6-octanoyl-L-lysine + [Fe-S] cluster scaffold protein carrying a [4Fe-4S]2+ cluster + 2 S-Adenosyl-L-methionine + 2 Reduced [2Fe-2S] ferredoxin + 8 H+ <=> Dihydrolipoylprotein + [Fe-S] cluster scaffold protein + 2 Hydrogen sulfide + 4 Fe2+ + 2 L-Methionine + 2 5'-Deoxyadenosine + 2 Oxidized [2Fe-2S] ferredoxin (R12424, EC 2.8.1.8). Catalysed by lipoyl synthase: lipA.

## Reaction sequence 37
Step 1: GMP <=> Guanosine. GMP + H2O <=> Guanosine + Orthophosphate (R01227, EC 3.1.3.5). Catalysed by 5'/3'-nucleotidase: surE; 5'-nucleotidase / UDP-sugar diphosphatase: ETW24_08295.
Step 2: Guanosine <=> Guanine. Guanosine + Orthophosphate <=> Guanine + alpha-D-Ribose 1-phosphate (R02147, EC 2.4.2.1). Catalysed by purine-nucleoside phosphorylase: deoD; purine-nucleoside/S-methyl-5'-thioadenosine phosphorylase / adenosine deaminase: pgeF.
Step 3: Guanine <=> Xanthine. Guanine + H2O <=> Xanthine + Ammonia (R01676, EC 3.5.4.3). Catalysed by guanine deaminase: guaD (ETW24_07175), guaD (ETW24_21355).
Step 4: Xanthine <=> Urate. Reaction R02103 (xdhA, xdhB), as in step 7 of reaction sequence 19.

## Reaction sequence 38
Step 1: Ectoine <=> N(alpha)-Acetyl-L-2,4-diaminobutyrate. Ectoine + H2O <=> N(alpha)-Acetyl-L-2,4-diaminobutyrate (R09800, EC 3.5.4.44). Catalysed by ectoine hydrolase: doeA (ETW24_15270).
Step 2: N(alpha)-Acetyl-L-2,4-diaminobutyrate <=> L-2,4-Diaminobutanoate. N(alpha)-Acetyl-L-2,4-diaminobutyrate + H2O <=> L-2,4-Diaminobutanoate + Acetate (R09801, EC 3.5.1.125). Catalysed by N2-acetyl-L-2,4-diaminobutanoate deacetylase: doeB (ETW24_15265).
Step 3: L-2,4-Diaminobutanoate <=> L-Aspartate 4-semialdehyde. Reaction R06977 (ectB, ETW24_15245), as in step 3 of reaction sequence 22.
Step 4: L-Aspartate 4-semialdehyde <=> L-Aspartate. L-Aspartate 4-semialdehyde + NAD+ + H2O <=> L-Aspartate + NADH + H+ (R09805, EC 1.2.1.-). Catalysed by aspartate-semialdehyde dehydrogenase: ETW24_15250.

## Reaction sequence 39
Step 1: S,S-Dimethyl-beta-propiothetin <=> 3-(Methylthio)propanoate. S,S-Dimethyl-beta-propiothetin + Tetrahydrofolate <=> 3-(Methylthio)propanoate + 5-Methyltetrahydrofolate (R10333, EC 2.1.1.269). Catalysed by dimethylsulfoniopropionate demethylase: ETW24_11110.
Step 2: 3-(Methylthio)propanoate <=> 3-(Methylthio)propanoyl-CoA. ATP + 3-(Methylthio)propanoate + CoA <=> AMP + Diphosphate + 3-(Methylthio)propanoyl-CoA (R10820, EC 6.2.1.44). Catalysed by 3-(methylthio)propionyl---CoA ligase: ETW24_08200.
Step 3: 3-(Methylthio)propanoyl-CoA <=> 3-(Methylthio)acryloyl-CoA. 3-(Methylthio)propanoyl-CoA + Acceptor <=> 3-(Methylthio)acryloyl-CoA + Reduced acceptor (R11130, EC 1.3.99.41). Catalysed by 3-(methylsulfanyl)propanoyl-CoA dehydrogenase: ETW24_03850, ETW24_05595, ETW24_08250.
Step 4: 3-(Methylthio)acryloyl-CoA <=> Methanethiol + Acetaldehyde. 3-(Methylthio)acryloyl-CoA + 2 H2O <=> Acetaldehyde + Methanethiol + CoA + CO2 (R10936, EC 4.2.1.155). Catalysed by (methylthio)acryloyl-CoA hydratase: ETW24_05600.

## Reaction sequence 40
Step 1: 3-Phospho-D-glycerate <=> 3-Phosphonooxypyruvate. 3-Phospho-D-glycerate + NAD+ <=> 3-Phosphonooxypyruvate + NADH + H+ (R01513, EC 1.1.1.95). Catalysed by D-3-phosphoglycerate dehydrogenase / 2-oxoglutarate reductase: ETW24_20620.
Step 2: 3-Phosphonooxypyruvate <=> O-Phospho-L-serine. O-Phospho-L-serine + 2-Oxoglutarate <=> 3-Phosphonooxypyruvate + L-Glutamate (R04173, EC 2.6.1.52). Catalysed by phosphoserine aminotransferase: ETW24_20615.
Step 3: O-Phospho-L-serine <=> L-Serine. O-Phospho-L-serine + H2O <=> L-Serine + Orthophosphate (R00582, EC 3.1.3.3). Catalysed by phosphoserine phosphatase: serB (ETW24_20610).

## Reaction sequence 41
Step 1: L-Glutamate <=> L-Glutamyl 5-phosphate. ATP + L-Glutamate <=> ADP + L-Glutamyl 5-phosphate (R00239, EC 2.7.2.11). Catalysed by glutamate 5-kinase: ETW24_09970.
Step 2: L-Glutamyl 5-phosphate <=> L-Glutamate 5-semialdehyde. L-Glutamate 5-semialdehyde + Orthophosphate + NADP+ <=> L-Glutamyl 5-phosphate + NADPH + H+ (R03313, EC 1.2.1.41). Catalysed by glutamate-5-semialdehyde dehydrogenase: ETW24_09975.
Step 3: L-Glutamate 5-semialdehyde <=> (S)-1-Pyrroline-5-carboxylate. L-Glutamate 5-semialdehyde <=> (S)-1-Pyrroline-5-carboxylate + H2O (R03314). Non-enzymatic.
Step 4: (S)-1-Pyrroline-5-carboxylate <=> L-Proline. L-Proline + NADP+ <=> (S)-1-Pyrroline-5-carboxylate + NADPH + H+ (R01251, EC 1.5.1.2). Catalysed by pyrroline-5-carboxylate reductase: ETW24_01255, ETW24_01380, ETW24_06190.

## Reaction sequence 42
Step 1: alpha-D-Glucose <=> alpha-D-Glucose 6-phosphate. ATP + alpha-D-Glucose <=> ADP + alpha-D-Glucose 6-phosphate (R01786, EC 2.7.1.2). Catalysed by glucokinase: ETW24_14950.
Step 2: alpha-D-Glucose 6-phosphate <=> D-Glucose 1-phosphate. D-Glucose 1-phosphate <=> alpha-D-Glucose 6-phosphate (R00959, EC 5.4.2.2). Catalysed by phosphomannomutase / phosphoglucomutase: ETW24_06350.
Step 3: D-Glucose 1-phosphate <=> UDP-glucose. UTP + D-Glucose 1-phosphate <=> Diphosphate + UDP-glucose (R00289, EC 2.7.7.9). Catalysed by UTP--glucose-1-phosphate uridylyltransferase: galU (ETW24_19620).

## Reaction sequence 43
Step 1: Choline <=> Betaine aldehyde. Choline + Acceptor <=> Betaine aldehyde + Reduced acceptor (R01025, EC 1.1.99.1). Catalysed by choline dehydrogenase: betA (ETW24_07270).
Step 2: Betaine aldehyde <=> Betaine. Betaine aldehyde + NAD+ + H2O <=> Betaine + NADH + 2 H+ (R02565, EC 1.2.1.8). Catalysed by betaine-aldehyde dehydrogenase: betB (ETW24_07265). Alternatively: Betaine aldehyde + NADP+ + H2O <=> Betaine + NADPH + 2 H+ (R02566, EC 1.2.1.8). Catalysed by betaine-aldehyde dehydrogenase: betB.

## Reaction sequence 44
Step 1: Nitrate <=> Nitrite. Reaction R00798 (ETW24_03570, napA, ETW24_18570), as in step 1 of reaction sequence 18.
Step 2: Nitrite <=> Ammonia. Ammonia + 3 NAD+ + 2 H2O <=> Nitrite + 3 NADH + 3 H+ (R00787, EC 1.7.1.4). Catalysed by nitrite reductase [NAD(P)H] small subunit: nirD (ETW24_03575); nitrite reductase [NAD(P)H] large subunit: ETW24_03580. Alternatively: Ammonia + 3 NADP+ + 2 H2O <=> Nitrite + 3 NADPH + 3 H+ (R00789, EC 1.7.1.4). Catalysed by nitrite reductase [NAD(P)H] small subunit: nirD; nitrite reductase [NAD(P)H] large subunit: ETW24_03580.

## Reaction sequence 45
Step 1: Phosphatidylethanolamine <=> Phosphatidyl-N-methylethanolamine. S-Adenosyl-L-methionine + Phosphatidylethanolamine <=> S-Adenosyl-L-homocysteine + Phosphatidyl-N-methylethanolamine (R02056, EC 2.1.1.17). Catalysed by phosphatidylethanolamine/phosphatidyl-N-methylethanolamine N-methyltransferase: ETW24_16910.
Step 2: Phosphatidyl-N-methylethanolamine <=> Phosphatidyl-N-dimethylethanolamine. S-Adenosyl-L-methionine + Phosphatidyl-N-methylethanolamine <=> S-Adenosyl-L-homocysteine + Phosphatidyl-N-dimethylethanolamine (R03424, EC 2.1.1.71). Catalysed by phosphatidylethanolamine/phosphatidyl-N-methylethanolamine N-methyltransferase: ETW24_16910.
Step 3: Phosphatidyl-N-dimethylethanolamine <=> Phosphatidylcholine. S-Adenosyl-L-methionine + Phosphatidyl-N-dimethylethanolamine <=> S-Adenosyl-L-homocysteine + Phosphatidylcholine (R01320, EC 2.1.1.71). Catalysed by phosphatidylethanolamine/phosphatidyl-N-methylethanolamine N-methyltransferase: ETW24_16910.

## Reaction sequence 46
Step 1: Phosphatidate <=> CDP-diacylglycerol. CTP + Phosphatidate <=> Diphosphate + CDP-diacylglycerol (R01799, EC 2.7.7.41). Catalysed by phosphatidate cytidylyltransferase: ETW24_08895.
Step 2: CDP-diacylglycerol <=> Phosphatidylserine. CDP-diacylglycerol + L-Serine <=> CMP + Phosphatidylserine (R01800, EC 2.7.8.8). Catalysed by CDP-diacylglycerol---serine O-phosphatidyltransferase: ETW24_16915.
Step 3: Phosphatidylserine <=> Phosphatidylethanolamine. Phosphatidylserine <=> Phosphatidylethanolamine + CO2 (R02055, EC 4.1.1.65). Catalysed by phosphatidylserine decarboxylase: psd (ETW24_09000).

## Reaction sequence 47
Step 1: Carbamoyl phosphate + L-Ornithine <=> L-Citrulline. Carbamoyl phosphate + L-Ornithine <=> Orthophosphate + L-Citrulline (R01398, EC 2.1.3.3). Catalysed by ornithine carbamoyltransferase: argF (ETW24_06415).
Step 2: L-Citrulline + L-Aspartate <=> N-(L-Arginino)succinate. ATP + L-Citrulline + L-Aspartate <=> AMP + Diphosphate + N-(L-Arginino)succinate (R01954, EC 6.3.4.5). Catalysed by argininosuccinate synthase: ETW24_19855.
Step 3: N-(L-Arginino)succinate <=> L-Arginine + Fumarate. N-(L-Arginino)succinate <=> Fumarate + L-Arginine (R01086, EC 4.3.2.1). Catalysed by argininosuccinate lyase: argH (ETW24_04010).

## Reaction sequence 48
Step 1: D-Fructose 6-phosphate <=> D-Mannose 6-phosphate. D-Mannose 6-phosphate <=> D-Fructose 6-phosphate (R00772, EC 5.3.1.8). Catalysed by mannose-1-phosphate guanylyltransferase / mannose-6-phosphate isomerase: ETW24_22245.
Step 2: D-Mannose 6-phosphate <=> D-Mannose 1-phosphate (R01818, EC 5.4.2.8). Catalysed by phosphomannomutase / phosphoglucomutase: ETW24_06350.
Step 3: D-Mannose 1-phosphate <=> GDP-mannose. GTP + D-Mannose 1-phosphate <=> Diphosphate + GDP-mannose (R00885, EC 2.7.7.13). Catalysed by mannose-1-phosphate guanylyltransferase / mannose-6-phosphate isomerase: ETW24_22245.

## Reaction sequence 49
Step 1: L-Serine <=> O-Acetyl-L-serine. L-Serine + Acetyl-CoA <=> O-Acetyl-L-serine + CoA (R00586, EC 2.3.1.30). Catalysed by serine O-acetyltransferase: cysE (ETW24_10460).
Step 2: O-Acetyl-L-serine + Hydrogen sulfide <=> L-Cysteine. O-Acetyl-L-serine + Hydrogen sulfide <=> L-Cysteine + Acetate (R00897, EC 2.5.1.47). Catalysed by cysteine synthase: cysK (ETW24_10455), ETW24_11070.

## Reaction sequence 50 (genes listed for only part of it)
Step 1: Dimethylallyl diphosphate + Isopentenyl diphosphate <=> Geranyl diphosphate. Dimethylallyl diphosphate + Isopentenyl diphosphate <=> Diphosphate + Geranyl diphosphate (R01658, EC 2.5.1.1). Catalysed by farnesyl diphosphate synthase: ETW24_19400.
Step 2: Geranyl diphosphate + Isopentenyl diphosphate <=> trans,trans-Farnesyl diphosphate. Geranyl diphosphate + Isopentenyl diphosphate <=> Diphosphate + trans,trans-Farnesyl diphosphate (R02003, EC 2.5.1.10). Catalysed by farnesyl diphosphate synthase: ETW24_19400.
Step 3: trans,trans-Farnesyl diphosphate + Isopentenyl diphosphate <=> Geranylgeranyl diphosphate. Reaction R02061. No gene is listed for this step.

## Reaction sequence 51
Step 1: L-Arginine <=> L-Ornithine. L-Arginine + H2O <=> L-Ornithine + Urea (R00551, EC 3.5.3.1). Catalysed by arginase: rocF (ETW24_09795).
Step 2: L-Ornithine <=> Putrescine. L-Ornithine <=> Putrescine + CO2 (R00670, EC 4.1.1.17). Catalysed by ornithine decarboxylase: ETW24_04215, ETW24_11905.

## Reaction sequence 52
Step 1: L-Glutamate <=> gamma-L-Glutamyl-L-cysteine. ATP + L-Glutamate + L-Cysteine <=> ADP + Orthophosphate + gamma-L-Glutamyl-L-cysteine (R00894, EC 6.3.2.2). Catalysed by glutamate---cysteine ligase: ETW24_03740.
Step 2: gamma-L-Glutamyl-L-cysteine <=> Glutathione. ATP + gamma-L-Glutamyl-L-cysteine + Glycine <=> ADP + Orthophosphate + Glutathione (R00497, EC 6.3.2.3). Catalysed by glutathione synthase: ETW24_01920.

## Reaction sequence 53
Step 1: (S)-Malate <=> Pyruvate + CO2. (S)-Malate + NADP+ <=> Pyruvate + CO2 + NADPH + H+ (R00216, EC 1.1.1.40). Catalysed by malate dehydrogenase (oxaloacetate-decarboxylating)(NADP+): ETW24_08160, ETW24_19890.
Step 2: Pyruvate <=> Phosphoenolpyruvate. ATP + Pyruvate + Orthophosphate <=> AMP + Phosphoenolpyruvate + Diphosphate (R00206, EC 2.7.9.1). Catalysed by pyruvate, orthophosphate dikinase: ETW24_14405.

## Reaction sequence 54
Step 1: L-Proline <=> (S)-1-Pyrroline-5-carboxylate. L-Proline + Quinone <=> (S)-1-Pyrroline-5-carboxylate + Hydroquinone (R01253, EC 1.5.5.2). Catalysed by RHH-type transcriptional regulator, proline utilization regulon repressor / proline dehydrogenase / delta 1-pyrroline-5-carboxylate dehydrogenase: putA (ETW24_11850).
Step 2: (S)-1-Pyrroline-5-carboxylate <=> L-Glutamate 5-semialdehyde. L-Glutamate 5-semialdehyde <=> (S)-1-Pyrroline-5-carboxylate + H2O (R03314). Non-enzymatic.
Step 3: L-Glutamate 5-semialdehyde <=> L-Glutamate. L-Glutamate 5-semialdehyde + NADP+ + H2O <=> L-Glutamate + NADPH + H+ (R13148, EC 1.2.1.88). Catalysed by RHH-type transcriptional regulator, proline utilization regulon repressor / proline dehydrogenase / delta 1-pyrroline-5-carboxylate dehydrogenase: putA.

## Reaction sequence 55
Step 1: GDP-mannose <=> GDP-4-dehydro-6-deoxy-D-mannose. GDP-mannose <=> GDP-4-dehydro-6-deoxy-D-mannose + H2O (R00888, EC 4.2.1.47). Catalysed by GDPmannose 4,6-dehydratase: gmd (ETW24_22215).
Step 2: GDP-4-dehydro-6-deoxy-D-mannose <=> GDP-L-fucose. GDP-L-fucose + NADP+ <=> GDP-4-dehydro-6-deoxy-D-mannose + NADPH + H+ (R05692, EC 1.1.1.271). Catalysed by GDP-L-fucose synthase: ETW24_22210.

## Reaction sequence 56
Step 1: UDP-glucose <=> UDP-glucuronate. UDP-glucose + H2O + 2 NAD+ <=> UDP-glucuronate + 2 NADH + 2 H+ (R00286, EC 1.1.1.22). Catalysed by UDPglucose 6-dehydrogenase: ETW24_22105.
Step 2: UDP-glucuronate <=> UDP-D-galacturonate (R01385, EC 5.1.3.6). Catalysed by UDP-glucuronate 4-epimerase: ETW24_22110.

## Reaction sequence 57
Step 1: UDP-glucose <=> UDP-alpha-D-galactose (R00291, EC 5.1.3.2). Catalysed by UDP-glucose 4-epimerase: galE (ETW24_19615).
Step 2: UDP-alpha-D-galactose <=> UDP-alpha-D-galactofuranose (R00505, EC 5.4.99.9). Catalysed by UDP-galactopyranose mutase: glf (ETW24_22160).

## Reaction sequence 58 (genes listed for only part of it)
Step 1: Acetyl-CoA <=> Malonyl-CoA. Reaction R00742 (accC, ETW24_03055, ETW24_18280, accB), as in step 1 of reaction sequence 34.
Step 2: Malonyl-CoA <=> 3-Oxopropanoate. Reaction R00740. No gene is listed for this step.
Step 3: 3-Oxopropanoate <=> 3-Hydroxypropanoate. Reaction R09289. No gene is listed for this step.
Step 4: 3-Hydroxypropanoate <=> 3-Hydroxypropionyl-CoA. Reaction R09286. No gene is listed for this step.
Step 5: 3-Hydroxypropionyl-CoA <=> Propenoyl-CoA. 3-Hydroxypropionyl-CoA <=> Propenoyl-CoA + H2O (R03045, EC 4.2.1.17). Catalysed by 3-hydroxyacyl-CoA dehydrogenase / enoyl-CoA hydratase / 3-hydroxybutyryl-CoA epimerase: ETW24_08220.
Step 6: Propenoyl-CoA <=> Propanoyl-CoA. Propanoyl-CoA + NADP+ <=> Propenoyl-CoA + NADPH + H+ (R00919, EC 1.3.1.-). Catalysed by acrylyl-CoA reductase (NADPH): ETW24_11105.
Step 7: Propanoyl-CoA <=> (S)-Methylmalonyl-CoA. Reaction R01859 (ETW24_07345, ETW24_07315), as in step 12 of reaction sequence 3.
Step 8: (S)-Methylmalonyl-CoA <=> (R)-Methylmalonyl-CoA. Reaction R02765 (mce), as in step 13 of reaction sequence 3.
Step 9: (R)-Methylmalonyl-CoA <=> Succinyl-CoA. Reaction R00833 (ETW24_07365), as in step 14 of reaction sequence 3.
Step 10: Succinyl-CoA <=> Succinate. Reaction R00406. No gene is listed for this step.
Step 11: Succinate <=> Fumarate. Reaction R02164 (ETW24_04190, ETW24_04195, sdhC, sdhD), as in step 8 of reaction sequence 4.
Step 12: Fumarate <=> (S)-Malate. Reaction R01082 (fumC), as in step 9 of reaction sequence 4.
Step 13: (S)-Malate <=> L-Malyl-CoA. Reaction R00406. No gene is listed for this step.
Step 14: L-Malyl-CoA <=> Acetyl-CoA + Glyoxylate. Reaction R00473 (ETW24_03080, ETW24_17910), as in step 10 of reaction sequence 3.
Step 15: From the product of step 6: Propanoyl-CoA <=> L-erythro-3-Methylmalyl-CoA. Reaction R00934 (ETW24_03080, ETW24_17910), as in step 9 of reaction sequence 3.
Step 16: L-erythro-3-Methylmalyl-CoA <=> 2-Methylfumaryl-CoA. Reaction R05076 (ETW24_04135), as in step 8 of reaction sequence 3.
Step 17: 2-Methylfumaryl-CoA <=> 3-Methylfumaryl-CoA. Reaction R09283. No gene is listed for this step.
Step 18: 3-Methylfumaryl-CoA <=> (3S)-Citramalyl-CoA. 3-Methylfumaryl-CoA + H2O <=> (3S)-Citramalyl-CoA (R09282, EC 4.2.1.153). Catalysed by 3-methylfumaryl-CoA hydratase: ETW24_16585.
Step 19: (3S)-Citramalyl-CoA <=> Acetyl-CoA + Pyruvate (R00237, EC 4.1.3.25). Catalysed by malyl-CoA/(S)-citramalyl-CoA lyase: ETW24_03080, ETW24_17910.

## Reaction sequence 59 (genes listed for only part of it)
Step 1: CO2 + D-Ribulose 1,5-bisphosphate <=> 3-Phospho-D-glycerate. Reaction R00024. No gene is listed for this step.
Step 2: 3-Phospho-D-glycerate <=> 3-Phospho-D-glyceroyl phosphate. Reaction R01512 (ETW24_10425), as in step 4 of reaction sequence 11.
Step 3: 3-Phospho-D-glyceroyl phosphate <=> D-Glyceraldehyde 3-phosphate. Reaction R01061 (gap, ETW24_14925), as in step 5 of reaction sequence 11.
Step 4: D-Glyceraldehyde 3-phosphate <=> Glycerone phosphate. Reaction R01015 (ETW24_12300), as in step 6 of reaction sequence 11.
Step 5: D-Glyceraldehyde 3-phosphate + Glycerone phosphate <=> D-Fructose 1,6-bisphosphate. Reaction R01068 (ETW24_06630), as in step 7 of reaction sequence 11.
Step 6: D-Fructose 1,6-bisphosphate <=> D-Fructose 6-phosphate. Reaction R00762 (glpX), as in step 8 of reaction sequence 11.
Step 7: D-Fructose 6-phosphate + D-Glyceraldehyde 3-phosphate <=> D-Erythrose 4-phosphate + D-Xylulose 5-phosphate. Reaction R01067 (tkt), as in step 1 of reaction sequence 25.
Step 8: D-Erythrose 4-phosphate + Glycerone phosphate <=> Sedoheptulose 1,7-bisphosphate. Sedoheptulose 1,7-bisphosphate <=> Glycerone phosphate + D-Erythrose 4-phosphate (R01829, EC 4.1.2.13). Catalysed by fructose-bisphosphate aldolase, class I: ETW24_06630.
Step 9: From the product of step 7: D-Erythrose 4-phosphate + D-Fructose 6-phosphate <=> Sedoheptulose 7-phosphate + D-Glyceraldehyde 3-phosphate. Reaction R08575 (fsa), as in step 2 of reaction sequence 25.
Step 10: From the product of step 8: Sedoheptulose 1,7-bisphosphate <=> Sedoheptulose 7-phosphate. Sedoheptulose 1,7-bisphosphate + H2O <=> Sedoheptulose 7-phosphate + Orthophosphate (R01845, EC 3.1.3.11, 3.1.3.37). Catalysed by fructose-1,6-bisphosphatase II / sedoheptulose-1,7-bisphosphatase: glpX.
Step 11: Sedoheptulose 7-phosphate + D-Glyceraldehyde 3-phosphate <=> D-Ribose 5-phosphate + D-Xylulose 5-phosphate. Reaction R01641 (tkt), as in step 3 of reaction sequence 25.
Step 12: D-Ribose 5-phosphate <=> D-Ribulose 5-phosphate. Reaction R01056 (rpiA), as in step 5 of reaction sequence 25.
Step 13: From the product of step 11: D-Xylulose 5-phosphate <=> D-Ribulose 5-phosphate. Reaction R01529 (ETW24_04445), as in step 4 of reaction sequence 25.
Step 14: D-Ribulose 5-phosphate <=> D-Ribulose 1,5-bisphosphate. Reaction R01523. No gene is listed for this step.

## Reaction sequence 60 (genes listed for only part of it)
Step 1: GTP <=> Formamidopyrimidine nucleoside triphosphate. Reaction R00428 (ETW24_06905), as in step 1 of reaction sequence 12.
Step 2: Formamidopyrimidine nucleoside triphosphate <=> 2,5-Diaminopyrimidine nucleoside triphosphate. Reaction R05046 (ETW24_06905), as in step 2 of reaction sequence 12.
Step 3: 2,5-Diaminopyrimidine nucleoside triphosphate <=> 2,5-Diamino-6-(5'-triphosphoryl-3',4'-trihydroxy-2'-oxopentyl)-amino-4-oxopyrimidine. Reaction R05048 (ETW24_06905), as in step 3 of reaction sequence 12.
Step 4: 2,5-Diamino-6-(5'-triphosphoryl-3',4'-trihydroxy-2'-oxopentyl)-amino-4-oxopyrimidine <=> 7,8-Dihydroneopterin 3'-triphosphate. Reaction R04639 (ETW24_06905), as in step 4 of reaction sequence 12.
Step 5: 7,8-Dihydroneopterin 3'-triphosphate <=> Dihydroneopterin phosphate. Reaction R04638. No gene is listed for this step.
Step 6: Dihydroneopterin phosphate <=> 7,8-Dihydroneopterin. Reaction R04621. No gene is listed for this step.
Step 7: 7,8-Dihydroneopterin <=> 6-(Hydroxymethyl)-7,8-dihydropterin. 7,8-Dihydroneopterin <=> Glycolaldehyde + 6-(Hydroxymethyl)-7,8-dihydropterin (R03504, EC 4.1.2.25). Catalysed by 7,8-dihydroneopterin aldolase/epimerase/oxygenase: ETW24_14395.
Step 8: 6-(Hydroxymethyl)-7,8-dihydropterin <=> 6-Hydroxymethyl-7,8-dihydropterin diphosphate. ATP + 6-(Hydroxymethyl)-7,8-dihydropterin <=> AMP + 6-Hydroxymethyl-7,8-dihydropterin diphosphate (R03503, EC 2.7.6.3). Catalysed by 2-amino-4-hydroxy-6-hydroxymethyldihydropteridine diphosphokinase: folK (ETW24_00730).
Step 9: From the product of step 7: 6-(Hydroxymethyl)-7,8-dihydropterin <=> Dihydropteroate. 6-(Hydroxymethyl)-7,8-dihydropterin + 4-Aminobenzoate <=> Dihydropteroate + H2O (R03066, EC 2.5.1.15). Catalysed by dihydropteroate synthase: folP (ETW24_14390).
Step 10: From the product of step 8: 6-Hydroxymethyl-7,8-dihydropterin diphosphate <=> Dihydropteroate. 6-Hydroxymethyl-7,8-dihydropterin diphosphate + 4-Aminobenzoate <=> Diphosphate + Dihydropteroate (R03067, EC 2.5.1.15). Catalysed by dihydropteroate synthase: folP.
Step 11: Dihydropteroate <=> Dihydrofolate. ATP + Dihydropteroate + L-Glutamate <=> ADP + Orthophosphate + Dihydrofolate (R02237, EC 6.3.2.12, 6.3.2.17). Catalysed by dihydrofolate synthase / folylpolyglutamate synthase: ETW24_18275.
Step 12: Dihydrofolate <=> Tetrahydrofolate. Tetrahydrofolate + NAD+ <=> Dihydrofolate + NADH + H+ (R00936, EC 1.5.1.3). Catalysed by dihydrofolate reductase: ETW24_12110. Alternatively: Tetrahydrofolate + NADP+ <=> Dihydrofolate + NADPH + H+ (R00939, EC 1.5.1.3). Catalysed by dihydrofolate reductase: ETW24_12110.

## Reaction sequence 61 (genes listed for only part of it)
Step 1: beta-D-Glucose 6-phosphate <=> D-Glucono-1,5-lactone 6-phosphate. Reaction R02736 (zwf), as in step 1 of reaction sequence 31. Alternatively: beta-D-Glucose 6-phosphate + NAD+ <=> D-Glucono-1,5-lactone 6-phosphate + NADH + H+ (R10907, EC 1.1.1.363). Catalysed by glucose-6-phosphate 1-dehydrogenase: zwf.
Step 2: D-Glucono-1,5-lactone 6-phosphate <=> 6-Phospho-D-gluconate. Reaction R02035 (pgl), as in step 2 of reaction sequence 31.
Step 3: 6-Phospho-D-gluconate <=> D-Ribulose 5-phosphate. Reaction R01528 or R10221. No gene is listed for this step.
Step 4: D-Ribulose 5-phosphate <=> D-Xylulose 5-phosphate. Reaction R01529 (ETW24_04445), as in step 4 of reaction sequence 25.
Step 5: From the product of step 3: D-Ribulose 5-phosphate <=> D-Ribose 5-phosphate. Reaction R01056 (rpiA), as in step 5 of reaction sequence 25.
Step 6: D-Ribose 5-phosphate + D-Xylulose 5-phosphate <=> Sedoheptulose 7-phosphate + D-Glyceraldehyde 3-phosphate. Reaction R01641 (tkt), as in step 3 of reaction sequence 25.
Step 7: Sedoheptulose 7-phosphate + D-Glyceraldehyde 3-phosphate <=> D-Erythrose 4-phosphate + D-Fructose 6-phosphate. Reaction R08575 (fsa), as in step 2 of reaction sequence 25.
Step 8: D-Erythrose 4-phosphate + D-Xylulose 5-phosphate <=> D-Fructose 6-phosphate + D-Glyceraldehyde 3-phosphate. Reaction R01067 (tkt), as in step 1 of reaction sequence 25.
Step 9: D-Fructose 6-phosphate <=> alpha-D-Glucose 6-phosphate. alpha-D-Glucose 6-phosphate <=> D-Fructose 6-phosphate (R13199, EC 5.3.1.9). Catalysed by glucose-6-phosphate isomerase: ETW24_09400.
Step 10: alpha-D-Glucose 6-phosphate <=> beta-D-Glucose 6-phosphate (R02739, EC 5.3.1.9). Catalysed by glucose-6-phosphate isomerase: ETW24_09400.

## Reaction sequence 62 (genes listed for only part of it)
Step 1: L-Glutamate <=> L-Glutamyl-tRNA(Glu). tRNA(Glu) + L-Glutamate + ATP <=> L-Glutamyl-tRNA(Glu) + Diphosphate + AMP (R05578, EC 6.1.1.17). Catalysed by glutamyl-tRNA synthetase: ETW24_02065, ETW24_10130.
Step 2: L-Glutamyl-tRNA(Glu) <=> (S)-4-Amino-5-oxopentanoate. Reaction R04109. No gene is listed for this step.
Step 3: (S)-4-Amino-5-oxopentanoate <=> 5-Aminolevulinate. 5-Aminolevulinate <=> (S)-4-Amino-5-oxopentanoate (R02272, EC 5.4.3.8). Catalysed by glutamate-1-semialdehyde 2,1-aminomutase: ETW24_04550.
Step 4: 5-Aminolevulinate <=> Porphobilinogen. 2 5-Aminolevulinate <=> Porphobilinogen + 2 H2O (R00036, EC 4.2.1.24). Catalysed by porphobilinogen synthase: hemB (ETW24_09245).
Step 5: Porphobilinogen <=> Hydroxymethylbilane. 4 Porphobilinogen + H2O <=> Hydroxymethylbilane + 4 Ammonia (R00084, EC 2.5.1.61). Catalysed by hydroxymethylbilane synthase: ETW24_03625.
Step 6: Hydroxymethylbilane <=> Uroporphyrinogen III. Hydroxymethylbilane <=> Uroporphyrinogen III + H2O (R03165, EC 4.2.1.75). Catalysed by uroporphyrinogen-III synthase: ETW24_20145.
Step 7: Uroporphyrinogen III <=> Coproporphyrinogen III. Uroporphyrinogen III <=> Coproporphyrinogen III + 4 CO2 (R03197, EC 4.1.1.37). Catalysed by uroporphyrinogen decarboxylase: ETW24_03630.

This pathway is Metabolic pathways - Leisingera sp. NJS204.
KEGG pathway lej01100
